764299.3 (emmamglass/ProbioticsAndWomensHealth): Inositol phosphate metabolism
Organism: Streptococcus ictaluri 707-05
3 reactions and 4 genes.
The model file names no subsystems; reactions are grouped by the subsystem or pathway that their identifiers have in BiGG, VMH, KEGG or MetaCyc, so a group may be only a fragment of its pathway.
The model names genes by KEGG entries, such as sez:Sez_0909. These are probably homologs, not this organism's own genes.

reaction | equation | compartment | EC | gene rule | PMID
1D-myo-Inositol 1-phosphate phosphohydrolase | Inositol 1-phosphate + H2O → L-Inositol + Phosphate | cytosol | 3.1.3.25 | sez:Sez_0909 | -
1D-myo-Inositol 4-phosphate phosphohydrolase | Inositol 4-phosphate + H2O → Phosphate + L-Inositol | cytosol | 3.1.3.25 | sez:Sez_0909 | -
scyllo-inositol:NADP+ oxidoreductase | scyllo-Inositol + NADP ⇌ 2-Inosose + NADPH + H+ | cytosol | 1.1.1.-, 1.1.1.371 | sds:SDEG_0482 or lba:Lebu_1620 or marb:CJ263_00335 | -